One subsystem of AGORA2 Veillonella parvula ATCC 17745, a genome-scale metabolic model of Veillonella parvula ATCC 17745, version 2.01: 26 reactions and 23 genes.

1. (2S)-alpha-Leucine 2,3-aminomutase
   L-leucine ⇌ (3R)-beta-Leucine  (cytosol)
   Genes: HMPREF1035_RS02230 or WP_004693716.1

2. dihydroxy-acid dehydratase (2,3-dihydroxy-3-methylbutanoate), EC 4.2.1.9
   (R)-2,3-Dihydroxy-3-methylbutanoate → 3-methyl-2-oxobutanoate + Water  (cytosol)
   Genes: 686660.3.1164.peg

3. 3-methyl-2-oxobutanoate synthase, EC 2.3.3.13, 4.1.3.12
   3-Carboxy-3-hydroxy-4-methylpentanoate + Coenzyme A + proton ⇌ 3-methyl-2-oxobutanoate + Acetyl-CoA + Water  (cytosol)
   Genes: 686660.3.695.peg

4. Valine Transaminase, EC 2.6.1.42, 2.6.1.6
   2-Oxoglutarate + L-valine ⇌ 3-methyl-2-oxobutanoate + L-glutamate  (cytosol)
   Genes: 686660.3.71_18.peg

5. Isoleucine Transaminase, EC 2.6.1.42
   2-Oxoglutarate + L-isoleucine ⇌ 3-methyl-2-oxopentanoate + L-glutamate  (cytosol)
   Genes: 686660.3.71_18.peg

6. 2-oxoisovalerate dehydrogenase (acylating; 3-methyl-2-oxopentanoate), EC 1.2.1.25
   3-methyl-2-oxopentanoate + Coenzyme A + Nicotinamide adenine dinucleotide → 2-methylbutanoyl-CoA(4-) + Carbon dioxide + Nicotinamide adenine dinucleotide - reduced  (cytosol)

7. Leucine Transaminase, EC 2.6.1.42, 2.6.1.6, 2.6.1.67
   2-Oxoglutarate + L-leucine ⇌ 4-methyl-2-oxopentanoate + L-glutamate  (cytosol)
   Genes: 686660.3.71_18.peg

8. 2-oxoisovalerate dehydrogenase (acylating; 4-methyl-2-oxopentaoate), EC 1.2.1.25
   4-methyl-2-oxopentanoate + Coenzyme A + Nicotinamide adenine dinucleotide ⇌ Carbon dioxide + Isovaleryl-CoA + Nicotinamide adenine dinucleotide - reduced  (cytosol)

9. (2R,3S)-3-methylmalate:NAD+ oxidoreductase
   D-erythro-3-Methylmalate + Nicotinamide adenine dinucleotide → 2-Oxobutanoate + Carbon dioxide + Nicotinamide adenine dinucleotide - reduced  (cytosol)
   Genes: 686660.3.692.peg

10. (S)-2-Aceto-2-hydroxybutanoate pyruvate-lyase (carboxylating), EC 2.2.1.6
   2-Oxobutanoate + Hydroxy ethyl Thiamin diphosphate ⇌ (S)-2-Aceto-2-hydroxybutanoate + Thiamine diphosphate  (cytosol)
   Genes: 686660.3.1166_6.peg or 686660.3.1167_7.peg or 686660.3.1843_7.peg or 686660.3.1844_6.peg or 686660.3.1845_6.peg

11. (S)-2-Aceto-2-hydroxybutanoate isomerase, EC 1.1.1.86, 5.4.99.3
   (S)-2-Aceto-2-hydroxybutanoate ⇌ (R)-3-Hydroxy-3-methyl-2-oxopentanoate  (cytosol)
   Genes: (ilvC or HMPREF1035_RS06230) or (HMPREF1035_RS06230 or ilvC)

12. (R)-2,3-Dihydroxy-3-methylpentanoate:NADP+ oxidoreductase, EC 1.1.1.86
   (R)-2,3-Dihydroxy-3-methylpentanoate + Nicotinamide adenine dinucleotide phosphate ⇌ (R)-3-Hydroxy-3-methyl-2-oxopentanoate + proton + Nicotinamide adenine dinucleotide phosphate - reduced  (cytosol)
   Genes: (ilvC or HMPREF1035_RS06230) or (HMPREF1035_RS06230 or ilvC)

13. ketol-acid reductoisomerase (2-Acetolactate), EC 1.1.1.86
   (S)-2-Aceto-2-hydroxybutanoate + proton + Nicotinamide adenine dinucleotide phosphate - reduced ⇌ (R)-2,3-Dihydroxy-3-methylpentanoate + Nicotinamide adenine dinucleotide phosphate  (cytosol)
   Genes: 686660.3.1169.peg

14. Dihydroxy-acid dehydratase (2,3-dihydroxy-3-methylpentanoate), EC 4.2.1.9
   (R)-2,3-Dihydroxy-3-methylpentanoate → 3-methyl-2-oxopentanoate + Water  (cytosol)
   Genes: 686660.3.1164.peg

15. pyruvatethiamin diphosphate acetaldehydetransferase, EC 2.2.1.6
   proton + Pyruvate + Thiamine diphosphate → Carbon dioxide + Hydroxy ethyl Thiamin diphosphate  (cytosol)
   Genes: HMPREF1035_RS06215 and (WP_004696622.1 or HMPREF1035_RS09670 or HMPREF1035_RS06220 or ilvN)

16. 2-Acetolactate pyruvate-lyase (carboxylating), EC 2.2.1.6
   (S)-2-Acetolactate + Thiamine diphosphate ⇌ Hydroxy ethyl Thiamin diphosphate + Pyruvate  (cytosol)
   Genes: 686660.3.1166_6.peg or 686660.3.1167_7.peg or 686660.3.1843_7.peg or 686660.3.1844_6.peg or 686660.3.1845_6.peg

17. 3-isopropylmalate dehydrogenase (EC 1.1.1.85)
   3-Carboxy-2-hydroxy-4-methylpentanoate + Nicotinamide adenine dinucleotide ⇌ 3-Carboxy-4-methyl-2-oxopentanoate + proton + Nicotinamide adenine dinucleotide - reduced  (cytosol)
   Genes: 686660.3.692.peg

18. 2-Oxo-4-methyl-3-carboxypentanoate decarboxylation, EC 1.1.1.85
   3-Carboxy-4-methyl-2-oxopentanoate + proton → 4-methyl-2-oxopentanoate + Carbon dioxide  (cytosol)

19. 3-isopropylmalate dehydratase, EC 4.2.1.33
   3-Carboxy-2-hydroxy-4-methylpentanoate ⇌ 2-Isopropylmaleate + Water  (cytosol)
   Genes: 686660.3.693_16.peg or 686660.3.694_15.peg

20. 2-isopropylmalate hydratase, EC 4.2.1.33
   2-Isopropylmaleate + Water ⇌ 3-Carboxy-3-hydroxy-4-methylpentanoate  (cytosol)
   Genes: 686660.3.693_16.peg or 686660.3.694_15.peg

21. ketol-acid reductoisomerase (2,3-dihydroxy-3-methylbutanoate), EC 1.1.1.86
   (R)-2,3-Dihydroxy-3-methylbutanoate + Nicotinamide adenine dinucleotide phosphate ⇌ (S)-2-Acetolactate + proton + Nicotinamide adenine dinucleotide phosphate - reduced  (cytosol)
   Genes: 686660.3.1169.peg

22. (S)-2-Acetolactate isomerase, EC 5.4.99.3, 1.1.1.86
   (S)-2-Acetolactate ⇌ 2-Oxo-3-hydroxyisovalerate  (cytosol)
   Genes: 686660.3.1169.peg

23. ketol-acid reductoisomerase (2,3-dihydroxy-3-methylbutanoate), EC 1.1.1.86
   (R)-2,3-Dihydroxy-3-methylbutanoate + Nicotinamide adenine dinucleotide phosphate ⇌ 2-Oxo-3-hydroxyisovalerate + proton + Nicotinamide adenine dinucleotide phosphate - reduced  (cytosol)
   Genes: 686660.3.1169.peg

24. 2-Methylacetyl-CoA thiolase, EC 2.3.1.16
   2-methylacetoacetyl-CoA(4-) + Coenzyme A → Acetyl-CoA + Propanoyl-CoA  (cytosol)
   Genes: HMPREF1035_RS01340

25. Methylmalonyl Coenzyme A Decarboxylase, EC 4.1.1.9
   proton + (S)-methylmalonyl-CoA(5-) → Carbon dioxide + Propanoyl-CoA  (cytosol)

26. (2R,3S)-2-methylmalyl-CoA hydro-lyase (2-methylfumaryl-CoA-forming)
   L-erythro-3-Methylmalyl-CoA ⇌ Water + proton + Mesaconyl-CoA  (cytosol)
   Genes: WP_004695189.1

Genes: ilvC, HMPREF1035_RS06230, 686660.3.695.peg, 686660.3.1166_6.peg, 686660.3.1167_7.peg, 686660.3.1843_7.peg, 686660.3.1844_6.peg, 686660.3.1845_6.peg, HMPREF1035_RS06215, WP_004696622.1, HMPREF1035_RS09670, HMPREF1035_RS06220, ilvN, 686660.3.1169.peg, HMPREF1035_RS02230, WP_004693716.1, 686660.3.1164.peg, 686660.3.71_18.peg, 686660.3.692.peg, 686660.3.693_16.peg, 686660.3.694_15.peg, HMPREF1035_RS01340, WP_004695189.1

Subsystem: Valine, leucine, and isoleucine metabolism